One subsystem of AGORA 1.03 Pantoea agglomerans IG1, a genome-scale metabolic model of Pantoea agglomerans IG1: 4 reactions and 11 genes.

reaction | equation | compartment | EC | gene rule | PMID
2,3-dihydroxybenzoate adenylate synthase | 2,3-Dihydroxybenzoate + ATP + proton → (2,3-Dihydroxybenzoyl)adenylate + Diphosphate | cytosol | 2.7.7.58 | g.24285.CDS.4333 | -
Malonate decarboxylase | Malonate + proton → acetate + carbon dioxide | cytosol | - | g.24285.CDS.3087 and g.24285.CDS.3841 and g.24285.CDS.3395 and g.24285.CDS.3877 and g.24285.CDS.3884 and g.24285.CDS.3812 and g.24285.CDS.3560 | -
NADPH protein-disulfide oxidoreductase | Nicotinamide adenine dinucleotide phosphate + Protein dithiol ⇌ proton + Nicotinamide adenine dinucleotide phosphate - reduced + Protein disulfide | cytosol | - | g.24285.CDS.4238 or g.24285.CDS.1121 | -
Peptide-methionine thioredoxin-disulfide S-oxidoreductase | Water + Peptide-L-methionine + Oxidized thioredoxin ⇌ Peptide-L-methionine (R)-S-oxide + Reduced thioredoxin | cytosol | - | g.24285.CDS.1817 | -

Subsystem: Others